Parabacteroides distasonis ATCC 8503 (maitevs/proyecto_redes): Histidine metabolism
Organism: Parabacteroides distasonis ATCC 8503
16 reactions and 13 genes.
The model file names no subsystems; reactions are grouped by the subsystem or pathway that their identifiers have in BiGG, VMH, KEGG or MetaCyc, so a group may be only a fragment of its pathway.

- Water + Indole-3-acetamide → Indole-3-acetate + Ammonium in the cytosol. Iad[c] amidohydrolase, encoded by 435591_18_peg_1203.
- ATP-energy + Alpha-D-ribose 5-phosphate ⇌ AMP + Proton + 5-Phospho-alpha-D-ribose 1-diphosphate in the cytosol. Phosphoribosylpyrophosphate Synthetase (EC 2.7.6.1), encoded by 435591_18_peg_3853.
- ATP-energy + 5-Phospho-alpha-D-ribose 1-diphosphate → Diphosphate + 1-(5-Phosphoribosyl)-ATP in the cytosol. ATP phosphoribosyltransferase (EC 2.4.2.17), encoded by 435591_13_949_1_peg.
- Water + 1-(5-Phosphoribosyl)-ATP → Proton + Diphosphate + 1-(5-Phosphoribosyl)-AMP in the cytosol. Phosphoribosyl-ATP pyrophosphatase (EC 3.6.1.31), encoded by 435591_13_2002_5_4_peg.
- Water + 1-(5-Phosphoribosyl)-AMP → 1-(5-Phosphoribosyl)-5-[(5-phosphoribosylamino)methylideneamino]imidazole-4-carboxamide in the cytosol. Phosphoribosyl-AMP cyclohydrolase (EC 3.5.4.19), encoded by 435591_13_2002_5_4_peg.
- 1-(5-Phosphoribosyl)-5-[(5-phosphoribosylamino)methylideneamino]imidazole-4-carboxamide ⇌ 5-[(5-phospho-1-deoxyribulos-1-ylamino)methylideneamino]-1-(5-phosphoribosyl)imidazole-4-carboxamide in the cytosol. 1-(5-phosphoribosyl)-5-[(5-phosphoribosylamino)methylideneamino)imidazole-4-carboxamide isomerase (EC 5.3.1.16), encoded by 435591_13_2000_6_peg.
- L-glutamine + 5-[(5-phospho-1-deoxyribulos-1-ylamino)methylideneamino]-1-(5-phosphoribosyl)imidazole-4-carboxamide → 5-Amino-1-(5-Phospho-D-ribosyl)imidazole-4-carboxamide + D-erythro-1-(Imidazol-4-yl)glycerol 3-phosphate + L-glutamate + Proton in the cytosol. Imidazole-glycerol-3-phosphate synthase (EC 2.4.2.-, 4.1.3.-, 4.3.2.), encoded by 435591_13_1999_7_peg.
- D-erythro-1-(Imidazol-4-yl)glycerol 3-phosphate → Water + 3-(Imidazol-4-yl)-2-oxopropyl phosphate in the cytosol. Imidazoleglycerol-phosphate dehydratase (EC 4.2.1.19), encoded by 435591_13_952_11_8_peg.
- Water + L-Histidinol phosphate → L-Histidinol + Hydrogenphosphate in the cytosol. Histidinol-phosphatase (EC 3.1.3.15), encoded by 435591_13_1218_11_peg or 435591_13_952_11_8_peg.
- Water + L-Histidinol + 2 Nicotinamide adenine dinucleotide → 3 Proton + L-histidine + 2 Nicotinamide adenine dinucleotide - reduced in the cytosol. Histidinol dehydrogenase (EC 1.1.1.23), encoded by 435591_13_950_15_peg.
- L-histidine → Ammonium + Urocanate in the cytosol. Histidase, encoded by 435591_18_peg_3723.
- Water + Urocanate → 4-Imidazolone-5-propanoate in the cytosol. Urocanase (EC 4.2.1.49), encoded by 435591_18_peg_3719.
- Water + 4-Imidazolone-5-propanoate → N-formimino glutamate in the cytosol. Imidazolonepropionase (EC 3.5.2, 3.5.2.7), encoded by 435591_18_peg_3721.
- 5,6,7,8-Tetrahydrofolate + N-formimino glutamate → L-glutamate + 5-Formiminotetrahydrofolate in the cytosol. Glutamate Formimidoyltransferase (EC 2.1.2.5, 4.3.1.4), no gene assigned.
- L-Histidinol + Nicotinamide adenine dinucleotide ⇌ Proton + L-Histidinal + Nicotinamide adenine dinucleotide - reduced in the cytosol. L-histidinol:NAD+ oxidoreductase, encoded by 435591_18_peg_990.
- Water + L-Histidinal + Nicotinamide adenine dinucleotide → 2 Proton + L-histidine + Nicotinamide adenine dinucleotide - reduced in the cytosol. L-histidinal:NAD+ oxidoreductase, encoded by 435591_18_peg_990.

Genes: 435591_13_949_1_peg, 435591_13_950_15_peg, 435591_13_1999_7_peg, 435591_13_952_11_8_peg, 435591_13_2002_5_4_peg, 435591_13_2000_6_peg, 435591_18_peg_1203, 435591_18_peg_3853, 435591_18_peg_3723, 435591_13_1218_11_peg, 435591_18_peg_3721, 435591_18_peg_3719, 435591_18_peg_990